One subsystem of Oscillatoria-nigro-viridis (paromita98/RECONSTRUCTION-OF-GENOME-SCALE-METABOLIC-MODEL), a genome-scale metabolic model of an organism or community that the file does not name: 33 reactions and 13 genes.

1. ATP:NAD+ 2'-phosphotransferase, EC 2.7.1.23
   ATP + NAD => H+ + ADP + NADP  (cytosol)
   Genes: NC_019729_1_443612_442704 or NC_019729_1_498710_499624

2. ATP:NADH 2'-phosphotransferase, EC 2.7.1.86, 2.7.1.96
   ATP + NADH => H+ + ADP + NADPH  (cytosol)

3. 2,5-dioxopentanoate:NADP+ 5-oxidoreductase, EC 1.2.1.3, 1.1.1.70
   H2O + NADP + 2,5-Dioxopentanoate <=> 2 H+ + 2-Oxoglutarate + NADPH  (cytosol)
   Genes: NC_019729_1_3263747_3262245 or NC_019729_1_6496397_6495135 or NC_019729_1_976207_977715

4. Acetaldehyde:NAD+ oxidoreductase, EC 1.2.1.3, 1.1.1.70
   H2O + NAD + Acetaldehyde => 2 H+ + NADH + Acetate  (cytosol)
   Genes: NC_019729_1_3263747_3262245 or NC_019729_1_6496397_6495135 or NC_019729_1_976207_977715

5. Acetaldehyde:NADP+ oxidoreductase, EC 1.2.1.4
   H2O + NADP + Acetaldehyde => 2 H+ + NADPH + Acetate  (cytosol)
   Genes: NC_019729_1_3263747_3262245

6. 3-aminopropanal:NAD+ oxidoreductase, EC 1.2.1.3, 1.1.1.70
   2 H+ + NADH + beta-Alanine <=> H2O + NAD + 3-Aminopropanal  (cytosol)
   Genes: NC_019729_1_3263747_3262245 or NC_019729_1_6496397_6495135 or NC_019729_1_976207_977715

7. D-Glyceraldehyde:NAD+ oxidoreductase, EC 1.2.1.3, 1.1.1.70
   H2O + NAD + D-Glyceraldehyde => 2 H+ + NADH + Glycerate  (cytosol)
   Genes: NC_019729_1_3263747_3262245 or NC_019729_1_6496397_6495135 or NC_019729_1_976207_977715

8. 4-Aminobutyraldehyde:NAD+ oxidoreductase, EC 1.2.1.3, 1.1.1.70
   H2O + NADP + 4-Aminobutanal => 2 H+ + NADPH + GABA  (cytosol)
   Genes: NC_019729_1_3263747_3262245 or NC_019729_1_6496397_6495135 or NC_019729_1_976207_977715

9. 4-aminobutanal:NAD+ 1-oxidoreductase, EC 1.2.1.3, 1.1.1.70
   H2O + NAD + 4-Aminobutanal => 2 H+ + NADH + GABA  (cytosol)
   Genes: NC_019729_1_3263747_3262245 or NC_019729_1_6496397_6495135 or NC_019729_1_976207_977715

10. Indole-3-acetaldehyde:NAD+ oxidoreductase, EC 1.2.1.3, 1.1.1.70
   H2O + NAD + Indoleacetaldehyde <=> 2 H+ + NADH + Indoleacetate  (cytosol)
   Genes: NC_019729_1_3263747_3262245 or NC_019729_1_6496397_6495135 or NC_019729_1_976207_977715

11. 2-Propyn-1-al:NAD+ oxidoreductase, EC 1.2.1.3, 1.1.1.70
   H2O + NAD + 2-Propyn-1-al <=> 2 H+ + NADH + Propynoate  (cytosol)
   Genes: NC_019729_1_3263747_3262245 or NC_019729_1_6496397_6495135 or NC_019729_1_976207_977715

12. D-Glucuronolactone:NAD+ oxidoreductase, EC 1.2.1.3, 1.1.1.70
   2 H2O + NAD + Glucurone => 3 H+ + NADH + D-Glucarate  (cytosol)
   Genes: NC_019729_1_3263747_3262245 or NC_019729_1_6496397_6495135 or NC_019729_1_976207_977715

13. 4-Trimethylammoniobutanal:NAD+ 1-oxidoreductase, EC 1.2.1.47
   H2O + NAD + 4-Trimethylammoniobutanal <=> 2 H+ + NADH + gamma-butyrobetaine  (cytosol)
   Genes: NC_019729_1_3263747_3262245 or NC_019729_1_6496397_6495135 or NC_019729_1_976207_977715

14. 3,4-Dihydroxyphenylacetaldehyde:NAD+ oxidoreductase, EC 1.2.1.3, 1.1.1.70
   H2O + NAD + Protocatechuatealdehyde <=> 2 H+ + NADH + Homoprotocatechuate  (cytosol)
   Genes: NC_019729_1_3263756_3262269 or NC_019729_1_6496397_6495135 or NC_019729_1_976207_977715

15. (S)-Methylmalonate semialdehyde:NAD+ oxidoreductase, EC 1.2.1.3, 1.1.1.70
   H2O + NAD + 3-Oxo-2-methylpropanoate <=> 2 H+ + NADH + Methylmalonate  (cytosol)
   Genes: NC_019729_1_3263747_3262245 or NC_019729_1_6496397_6495135 or NC_019729_1_976207_977715

16. Imidazole acetaldehyde:NAD+ oxidoreductase, EC 1.2.1.3, 1.1.1.70
   H2O + NAD + Imidazole acetaldehyde <=> 2 H+ + NADH + 4-Imidazoleacetate  (cytosol)
   Genes: NC_019729_1_3263747_3262245 or NC_019729_1_6496397_6495135 or NC_019729_1_976207_977715

17. 3alpha,7alpha-Dihydroxy-5beta-cholestan-26-al:NAD+ oxidoreductase, EC 1.2.1.3, 1.1.1.70
   H2O + NAD + 3alpha,7alpha-Dihydroxy-5beta-cholestan-26-al <=> 2 H+ + NADH + 3alpha,7alpha-Dihydroxy-5beta-cholestanate  (cytosol)
   Genes: NC_019729_1_3263747_3262245 or NC_019729_1_6496397_6495135 or NC_019729_1_976207_977715

18. 3,4-Dihydroxymandelaldehyde:NAD+ oxidoreductase, EC 1.2.1.3, 1.1.1.70
   H2O + NAD + 3,4-Dihydroxymandelaldehyde <=> 2 H+ + NADH + Dihydroxymandelic acid  (cytosol)
   Genes: NC_019729_1_3263747_3262245 or NC_019729_1_6496397_6495135 or NC_019729_1_976207_977715

19. 3-Methoxy-4-hydroxyphenylglycolaldehyde:NAD+ oxidoreductase, EC 1.2.1.3, 1.1.1.70
   H2O + NAD + 3-Methoxy-4-hydroxyphenylglycolaldehyde <=> 2 H+ + NADH + Vanillylmandelic acid  (cytosol)
   Genes: NC_019729_1_3263747_3262245 or NC_019729_1_6496397_6495135 or NC_019729_1_976207_977715

20. 5-Hydroxyindoleacetaldehyde:NAD+ oxidoreductase, EC 1.2.1.3, 1.1.1.70
   H2O + NAD + 5-Hydroxyindoleacetaldehyde <=> 2 H+ + NADH + 5-Hydroxyindoleacetate  (cytosol)
   Genes: NC_019729_1_3263747_3262245 or NC_019729_1_6496397_6495135 or NC_019729_1_976207_977715

21. N4-Acetylaminobutanal:NAD+ oxidoreductase, EC 1.2.1.3, 1.1.1.70
   H2O + NAD + N4-Acetylaminobutanal <=> 2 H+ + NADH + 4-Acetamidobutanoate  (cytosol)
   Genes: NC_019729_1_3263747_3262245 or NC_019729_1_6496397_6495135 or NC_019729_1_976207_977715

22. 6-Oxohexanoate:NADP oxidoreductase, EC 1.2.1.4
   H2O + NADP + 6-Oxohexanoate <=> 2 H+ + NADPH + Adipate  (cytosol)
   Genes: NC_019729_1_3263747_3262245

23. Chloroacetaldehyde:NAD+ oxidoreductase, EC 1.2.1.3, 1.1.1.70
   H2O + NAD + 2-Chloroethanal <=> 2 H+ + NADH + Chloroacetic acid  (cytosol)
   Genes: NC_019729_1_3263747_3262245 or NC_019729_1_6496397_6495135 or NC_019729_1_976207_977715

24. Aldehyde:NAD+ oxidoreductase, EC 1.2.1.3, 1.1.1.70
   H2O + NAD + Perillaldehyde <=> 2 H+ + NADH + Perillic acid  (cytosol)
   Genes: NC_019729_1_3263747_3262245 or NC_019729_1_6496397_6495135 or NC_019729_1_976207_977715

25. NADH:ubiquinone oxidoreductase, EC 1.6.5.9
   H+ + NADH + Q => NAD + QH2  (cytosol)
   Genes: NC_019729_1_1164021_1166006 and (NC_019729_1_1166583_1168010 or NC_019729_1_2394053_2395201 or NC_019729_1_2846212_2847381 or NC_019729_1_6178869_6177652) and NC_019729_1_1679127_1680374 and NC_019729_1_1744823_1743912

26. 1-octanal dehydrogenase (NAD+), EC 1.2.1.3, 1.1.1.70
   H2O + NAD + octanal <=> 2 H+ + NADH + octanoate  (cytosol)
   Genes: NC_019729_1_3263747_3262245 or NC_019729_1_6496397_6495135 or NC_019729_1_976207_977715

27. fatty aldehyde dehydrogenase, EC 1.2.1.3, 1.1.1.70
   H2O + NAD + 1-Octanal <=> 2 H+ + NADH + octanoate  (cytosol)
   Genes: NC_019729_1_3263747_3262245 or NC_019729_1_6496397_6495135 or NC_019729_1_976207_977715

28. NAD kinase (GTP), EC 2.7.1.23
   NAD + GTP => H+ + NADP + GDP  (cytosol)
   Genes: NC_019729_1_443612_442704 or NC_019729_1_498710_499624

29. NAD kinase (dATP), EC 2.7.1.23
   NAD + dATP => H+ + NADP + dADP  (cytosol)
   Genes: NC_019729_1_443612_442704 or NC_019729_1_498710_499624

30. NAD kinase (dGTP), EC 2.7.1.23
   NAD + dGTP => H+ + NADP + dGDP  (cytosol)
   Genes: NC_019729_1_443612_442704 or NC_019729_1_498710_499624

31. NAD kinase (dCTP), EC 2.7.1.23
   NAD + dCTP => H+ + NADP + dCDP  (cytosol)
   Genes: NC_019729_1_443612_442704 or NC_019729_1_498710_499624

32. NAD kinase (dTTP), EC 2.7.1.23
   NAD + TTP => H+ + NADP + dTDP  (cytosol)
   Genes: NC_019729_1_443612_442704 or NC_019729_1_498710_499624

33. 3-Butyn-1-al:NAD+ oxidoreductase, EC 1.2.1.3, 1.1.1.70
   H2O + NAD + 3-Butyn-1-al <=> 2 H+ + NADH + 3-Butynoate  (cytosol)
   Genes: NC_019729_1_3263747_3262245 or NC_019729_1_6496397_6495135 or NC_019729_1_976207_977715

Genes: NC_019729_1_443612_442704, NC_019729_1_498710_499624, NC_019729_1_3263747_3262245, NC_019729_1_6496397_6495135, NC_019729_1_976207_977715, NC_019729_1_3263756_3262269, NC_019729_1_1164021_1166006, NC_019729_1_1166583_1168010, NC_019729_1_2394053_2395201, NC_019729_1_2846212_2847381, NC_019729_1_6178869_6177652, NC_019729_1_1679127_1680374, NC_019729_1_1744823_1743912

Subsystem: mitochondrial NADPH production (yeast)